B_producta (DriesClose/Validation-PaRMMoSaHN): glucose degradation (oxidative)
Organism: an organism or community that the file does not name
7 reactions and 2 genes.

- H2O + Gluconolactone => H+ + GLCN in the cytosol. D-Glucono-1,5-lactone lactonohydrolase (EC 3.1.1.17), no gene assigned. KEGG R01519; MetaNetX MNXR107037.
- NADH + 6-Phospho-2-dehydro-D-gluconate => NAD + 6-Phospho-D-gluconate in the cytosol. 6-Phospho-2-dehydro-D-gluconate:NAD+ 2-oxidoreductase (EC 1.1.1.43), encoded by OCPOBL_20335 or OCPOBL_23775. KEGG R02032; MetaNetX MNXR107282.
- NADPH + 6-Phospho-2-dehydro-D-gluconate => NADP + 6-Phospho-D-gluconate in the cytosol. 6-phospho-D-gluconate:NADP+ 2-oxidoreductase (EC 1.1.1.43), encoded by OCPOBL_20335 or OCPOBL_23775. KEGG R02034; MetaNetX MNXR102540.
- H2O + L-Arabinono-1,5-lactone => H+ + L-Arabinonate in the cytosol. L-Arabinono-1,5-lactone lactonohydrolase (EC 3.1.1.17), no gene assigned.
- H2O + L-Gulonolactone <=> H+ + Gulonate in the cytosol. L-Gulono-1,4-lactone lactonohydrolase (EC 3.1.1.17), no gene assigned. KEGG R02933; MetaNetX MNXR100250.
- H2O + 2-Oxepanone => H+ + 6-Hydroxyhexanoate in the cytosol. epsilon-Caprolactone lactonohydrolase (EC 3.1.1.17), no gene assigned. KEGG R03751; MetaNetX MNXR108397.
- H2O + Dehydroascorbate => 2,3-Dioxo-L-gulonate in the cytosol. L-Dehydroascorbate lactonohydrolase (EC 3.1.1.17), no gene assigned. KEGG R04785; MetaNetX MNXR97151.